Fatty acid metabolism - Salmonella enterica subsp. enterica serovar 4,[5],12:i:- 08-1736
KEGG pathway seen01212
Organism: Salmonella enterica subsp. enterica serovar 4,[5],12:i:- 08-1736 (Prokaryotes > Bacteria > Enterobacteria > Salmonella)
The steps and any description are KEGG's general ones. This genome's genes are matched to them by orthology.
Class: Pathway map

Fatty acid biosynthesis, elongation (module M00083, complete in this genome)
Step 1: Acetyl-[acyl-carrier protein] + Malonyl-[acyl-carrier protein] => Acetoacetyl-[acp]. Acetyl-[acyl-carrier protein] + Malonyl-[acyl-carrier protein] <=> Acetoacetyl-[acp] + CO2 + Acyl-carrier protein (R04355, EC 2.3.1.179, 2.3.1.41). Catalysed by 3-oxoacyl-[acyl-carrier-protein] synthase I: SE451236_18095; 3-oxoacyl-[acyl-carrier-protein] synthase II: SE451236_11835.
Step 2: Acetoacetyl-[acp] => (3R)-3-Hydroxybutanoyl-[acyl-carrier protein]. (3R)-3-Hydroxybutanoyl-[acyl-carrier protein] + NADP+ <=> Acetoacetyl-[acp] + NADPH + H+ (R04533, EC 1.1.1.100). Catalysed by 3-oxoacyl-[acyl-carrier protein] reductase: fabG (SE451236_11825).
Step 3: (3R)-3-Hydroxybutanoyl-[acyl-carrier protein] => But-2-enoyl-[acyl-carrier protein]. (3R)-3-Hydroxybutanoyl-[acyl-carrier protein] <=> But-2-enoyl-[acyl-carrier protein] + H2O (R04428, EC 4.2.1.59). Catalysed by 3-hydroxyacyl-[acyl-carrier protein] dehydratase / trans-2-decenoyl-[acyl-carrier protein] isomerase: SE451236_11190; 3-hydroxyacyl-[acyl-carrier-protein] dehydratase: SE451236_07155.
Step 4: But-2-enoyl-[acyl-carrier protein] => Butyryl-[acp]. Butyryl-[acp] + NAD+ <=> But-2-enoyl-[acyl-carrier protein] + NADH + H+ (R04429, EC 1.3.1.9). Catalysed by enoyl-[acyl-carrier protein] reductase I: SE451236_14430. Alternatively: Butyryl-[acp] + NADP+ <=> But-2-enoyl-[acyl-carrier protein] + NADPH + H+ (R04430, EC 1.3.1.10). Catalysed by enoyl-[acyl-carrier protein] reductase I: SE451236_14430.
Step 5: Butyryl-[acp] + Malonyl-[acyl-carrier protein] => 3-Oxohexanoyl-[acp]. Butyryl-[acp] + Malonyl-[acyl-carrier protein] <=> 3-Oxohexanoyl-[acp] + CO2 + Acyl-carrier protein (R04952, EC 2.3.1.179, 2.3.1.41). Catalysed by 3-oxoacyl-[acyl-carrier-protein] synthase I: SE451236_18095; 3-oxoacyl-[acyl-carrier-protein] synthase II: SE451236_11835.
Step 6: 3-Oxohexanoyl-[acp] => (3R)-3-Hydroxyhexanoyl-[acyl-carrier protein]. (3R)-3-Hydroxyhexanoyl-[acyl-carrier protein] + NADP+ <=> 3-Oxohexanoyl-[acp] + NADPH + H+ (R04953, EC 1.1.1.100). Catalysed by 3-oxoacyl-[acyl-carrier protein] reductase: fabG.
Step 7: (3R)-3-Hydroxyhexanoyl-[acyl-carrier protein] => trans-Hex-2-enoyl-[acp]. (3R)-3-Hydroxyhexanoyl-[acyl-carrier protein] <=> trans-Hex-2-enoyl-[acp] + H2O (R04954, EC 4.2.1.59). Catalysed by 3-hydroxyacyl-[acyl-carrier protein] dehydratase / trans-2-decenoyl-[acyl-carrier protein] isomerase: SE451236_11190; 3-hydroxyacyl-[acyl-carrier-protein] dehydratase: SE451236_07155.
Step 8: trans-Hex-2-enoyl-[acp] => Hexanoyl-[acp]. Hexanoyl-[acp] + NAD+ <=> trans-Hex-2-enoyl-[acp] + NADH + H+ (R04955, EC 1.3.1.9). Catalysed by enoyl-[acyl-carrier protein] reductase I: SE451236_14430. Alternatively: Hexanoyl-[acp] + NADP+ <=> trans-Hex-2-enoyl-[acp] + NADPH + H+ (R04956, EC 1.3.1.10). Catalysed by enoyl-[acyl-carrier protein] reductase I: SE451236_14430.
Step 9: Hexanoyl-[acp] + Malonyl-[acyl-carrier protein] => 3-Oxooctanoyl-[acp]. Hexanoyl-[acp] + Malonyl-[acyl-carrier protein] <=> 3-Oxooctanoyl-[acp] + CO2 + Acyl-carrier protein (R04957, EC 2.3.1.179, 2.3.1.41). Catalysed by 3-oxoacyl-[acyl-carrier-protein] synthase I: SE451236_18095; 3-oxoacyl-[acyl-carrier-protein] synthase II: SE451236_11835.
Step 10: 3-Oxooctanoyl-[acp] => (3R)-3-Hydroxyoctanoyl-[acyl-carrier protein]. (3R)-3-Hydroxyoctanoyl-[acyl-carrier protein] + NADP+ <=> 3-Oxooctanoyl-[acp] + NADPH + H+ (R04536, EC 1.1.1.100). Catalysed by 3-oxoacyl-[acyl-carrier protein] reductase: fabG.
Step 11: (3R)-3-Hydroxyoctanoyl-[acyl-carrier protein] => trans-Oct-2-enoyl-[acp]. (3R)-3-Hydroxyoctanoyl-[acyl-carrier protein] <=> trans-Oct-2-enoyl-[acp] + H2O (R04537, EC 4.2.1.59). Catalysed by 3-hydroxyacyl-[acyl-carrier protein] dehydratase / trans-2-decenoyl-[acyl-carrier protein] isomerase: SE451236_11190; 3-hydroxyacyl-[acyl-carrier-protein] dehydratase: SE451236_07155.
Step 12: trans-Oct-2-enoyl-[acp] => Octanoyl-[acp]. Octanoyl-[acp] + NAD+ <=> trans-Oct-2-enoyl-[acp] + NADH + H+ (R04958, EC 1.3.1.9). Catalysed by enoyl-[acyl-carrier protein] reductase I: SE451236_14430. Alternatively: Octanoyl-[acp] + NADP+ <=> trans-Oct-2-enoyl-[acp] + NADPH + H+ (R04959, EC 1.3.1.10). Catalysed by enoyl-[acyl-carrier protein] reductase I: SE451236_14430.
Step 13: Octanoyl-[acp] + Malonyl-[acyl-carrier protein] => 3-Oxodecanoyl-[acp]. Octanoyl-[acp] + Malonyl-[acyl-carrier protein] <=> 3-Oxodecanoyl-[acp] + CO2 + Acyl-carrier protein (R04960, EC 2.3.1.179, 2.3.1.41). Catalysed by 3-oxoacyl-[acyl-carrier-protein] synthase I: SE451236_18095; 3-oxoacyl-[acyl-carrier-protein] synthase II: SE451236_11835.
Step 14: 3-Oxodecanoyl-[acp] => (3R)-3-Hydroxydecanoyl-[acyl-carrier protein]. (3R)-3-Hydroxydecanoyl-[acyl-carrier protein] + NADP+ <=> 3-Oxodecanoyl-[acp] + NADPH (R04534, EC 1.1.1.100). Catalysed by 3-oxoacyl-[acyl-carrier protein] reductase: fabG.
Step 15: (3R)-3-Hydroxydecanoyl-[acyl-carrier protein] => trans-Dec-2-enoyl-[acp]. (3R)-3-Hydroxydecanoyl-[acyl-carrier protein] <=> trans-Dec-2-enoyl-[acp] + H2O (R04535, EC 4.2.1.59). Catalysed by 3-hydroxyacyl-[acyl-carrier protein] dehydratase / trans-2-decenoyl-[acyl-carrier protein] isomerase: SE451236_11190; 3-hydroxyacyl-[acyl-carrier-protein] dehydratase: SE451236_07155.
Step 16: trans-Dec-2-enoyl-[acp] => Decanoyl-[acp]. Decanoyl-[acp] + NAD+ <=> trans-Dec-2-enoyl-[acp] + NADH + H+ (R04961, EC 1.3.1.9). Catalysed by enoyl-[acyl-carrier protein] reductase I: SE451236_14430. Alternatively: Decanoyl-[acp] + NADP+ <=> trans-Dec-2-enoyl-[acp] + NADPH + H+ (R04962, EC 1.3.1.10). Catalysed by enoyl-[acyl-carrier protein] reductase I: SE451236_14430.
Step 17: Decanoyl-[acp] + Malonyl-[acyl-carrier protein] => 3-Oxododecanoyl-[acp]. Decanoyl-[acp] + Malonyl-[acyl-carrier protein] <=> 3-Oxododecanoyl-[acp] + CO2 + Acyl-carrier protein (R04963, EC 2.3.1.179, 2.3.1.41). Catalysed by 3-oxoacyl-[acyl-carrier-protein] synthase I: SE451236_18095; 3-oxoacyl-[acyl-carrier-protein] synthase II: SE451236_11835.
Step 18: 3-Oxododecanoyl-[acp] => (3R)-3-Hydroxydodecanoyl-[acyl-carrier protein]. (3R)-3-Hydroxydodecanoyl-[acyl-carrier protein] + NADP+ <=> 3-Oxododecanoyl-[acp] + NADPH + H+ (R04964, EC 1.1.1.100). Catalysed by 3-oxoacyl-[acyl-carrier protein] reductase: fabG.
Step 19: (3R)-3-Hydroxydodecanoyl-[acyl-carrier protein] => trans-Dodec-2-enoyl-[acp]. (3R)-3-Hydroxydodecanoyl-[acyl-carrier protein] <=> trans-Dodec-2-enoyl-[acp] + H2O (R04965, EC 4.2.1.59). Catalysed by 3-hydroxyacyl-[acyl-carrier protein] dehydratase / trans-2-decenoyl-[acyl-carrier protein] isomerase: SE451236_11190; 3-hydroxyacyl-[acyl-carrier-protein] dehydratase: SE451236_07155.
Step 20: trans-Dodec-2-enoyl-[acp] => Dodecanoyl-[acyl-carrier protein]. Dodecanoyl-[acyl-carrier protein] + NAD+ <=> trans-Dodec-2-enoyl-[acp] + NADH + H+ (R04724, EC 1.3.1.9). Catalysed by enoyl-[acyl-carrier protein] reductase I: SE451236_14430. Alternatively: Dodecanoyl-[acyl-carrier protein] + NADP+ <=> trans-Dodec-2-enoyl-[acp] + NADPH + H+ (R04725, EC 1.3.1.10). Catalysed by enoyl-[acyl-carrier protein] reductase I: SE451236_14430.
Step 21: Dodecanoyl-[acyl-carrier protein] + Malonyl-[acyl-carrier protein] => 3-Oxotetradecanoyl-[acp]. Dodecanoyl-[acyl-carrier protein] + Malonyl-[acyl-carrier protein] <=> 3-Oxotetradecanoyl-[acp] + CO2 + Acyl-carrier protein (R04726, EC 2.3.1.179, 2.3.1.41). Catalysed by 3-oxoacyl-[acyl-carrier-protein] synthase I: SE451236_18095; 3-oxoacyl-[acyl-carrier-protein] synthase II: SE451236_11835.
Step 22: 3-Oxotetradecanoyl-[acp] => (3R)-3-Hydroxytetradecanoyl-[acyl-carrier protein]. (3R)-3-Hydroxytetradecanoyl-[acyl-carrier protein] + NADP+ <=> 3-Oxotetradecanoyl-[acp] + NADPH + H+ (R04566, EC 1.1.1.100). Catalysed by 3-oxoacyl-[acyl-carrier protein] reductase: fabG.
Step 23: (3R)-3-Hydroxytetradecanoyl-[acyl-carrier protein] => trans-Tetradec-2-enoyl-[acp]. (3R)-3-Hydroxytetradecanoyl-[acyl-carrier protein] <=> trans-Tetradec-2-enoyl-[acp] + H2O (R04568, EC 4.2.1.59). Catalysed by 3-hydroxyacyl-[acyl-carrier protein] dehydratase / trans-2-decenoyl-[acyl-carrier protein] isomerase: SE451236_11190; 3-hydroxyacyl-[acyl-carrier-protein] dehydratase: SE451236_07155.
Step 24: trans-Tetradec-2-enoyl-[acp] => Tetradecanoyl-[acp]. Tetradecanoyl-[acp] + NAD+ <=> trans-Tetradec-2-enoyl-[acp] + NADH + H+ (R04966, EC 1.3.1.9). Catalysed by enoyl-[acyl-carrier protein] reductase I: SE451236_14430. Alternatively: Tetradecanoyl-[acp] + NADP+ <=> trans-Tetradec-2-enoyl-[acp] + NADPH + H+ (R04967, EC 1.3.1.10). Catalysed by enoyl-[acyl-carrier protein] reductase I: SE451236_14430.
Step 25: Tetradecanoyl-[acp] + Malonyl-[acyl-carrier protein] => 3-Oxohexadecanoyl-[acp]. Tetradecanoyl-[acp] + Malonyl-[acyl-carrier protein] <=> 3-Oxohexadecanoyl-[acp] + CO2 + Acyl-carrier protein (R04968, EC 2.3.1.179, 2.3.1.41). Catalysed by 3-oxoacyl-[acyl-carrier-protein] synthase I: SE451236_18095; 3-oxoacyl-[acyl-carrier-protein] synthase II: SE451236_11835.
Step 26: 3-Oxohexadecanoyl-[acp] => (3R)-3-Hydroxypalmitoyl-[acyl-carrier protein]. (3R)-3-Hydroxypalmitoyl-[acyl-carrier protein] + NADP+ <=> 3-Oxohexadecanoyl-[acp] + NADPH + H+ (R04543, EC 1.1.1.100). Catalysed by 3-oxoacyl-[acyl-carrier protein] reductase: fabG.
Step 27: (3R)-3-Hydroxypalmitoyl-[acyl-carrier protein] => trans-Hexadec-2-enoyl-[acp]. (3R)-3-Hydroxypalmitoyl-[acyl-carrier protein] <=> trans-Hexadec-2-enoyl-[acp] + H2O (R04544, EC 4.2.1.59). Catalysed by 3-hydroxyacyl-[acyl-carrier protein] dehydratase / trans-2-decenoyl-[acyl-carrier protein] isomerase: SE451236_11190; 3-hydroxyacyl-[acyl-carrier-protein] dehydratase: SE451236_07155.
Step 28: trans-Hexadec-2-enoyl-[acp] => Hexadecanoyl-[acp]. Hexadecanoyl-[acp] + NAD+ <=> trans-Hexadec-2-enoyl-[acp] + NADH + H+ (R04969, EC 1.3.1.9). Catalysed by enoyl-[acyl-carrier protein] reductase I: SE451236_14430. Alternatively: Hexadecanoyl-[acp] + NADP+ <=> trans-Hexadec-2-enoyl-[acp] + NADPH + H+ (R04970, EC 1.3.1.10). Catalysed by enoyl-[acyl-carrier protein] reductase I: SE451236_14430.

beta-Oxidation (module M00087, complete in this genome)
Step 1: Palmitoyl-CoA => trans-Hexadec-2-enoyl-CoA. Palmitoyl-CoA + FAD <=> trans-Hexadec-2-enoyl-CoA + FADH2 (R01279, EC 1.3.8.7, 1.3.99.-). Catalysed by acyl-CoA dehydrogenase: SE451236_10325; acyl-CoA dehydrogenase: fadE (SE451236_07575).
Step 2: trans-Hexadec-2-enoyl-CoA <=> (S)-3-Hydroxyhexadecanoyl-CoA. (S)-3-Hydroxyhexadecanoyl-CoA <=> trans-Hexadec-2-enoyl-CoA + H2O (R04738, EC 4.2.1.17). Catalysed by 3-hydroxyacyl-CoA dehydrogenase / enoyl-CoA hydratase / 3-hydroxybutyryl-CoA epimerase: fadJ (SE451236_18145); 3-hydroxyacyl-CoA dehydrogenase / enoyl-CoA hydratase / 3-hydroxybutyryl-CoA epimerase / enoyl-CoA isomerase: fadB (SE451236_00985).
Step 3: (S)-3-Hydroxyhexadecanoyl-CoA <=> 3-Oxopalmitoyl-CoA. (S)-3-Hydroxyhexadecanoyl-CoA + NAD+ <=> 3-Oxopalmitoyl-CoA + NADH + H+ (R04737, EC 1.1.1.35). Catalysed by 3-hydroxyacyl-CoA dehydrogenase / enoyl-CoA hydratase / 3-hydroxybutyryl-CoA epimerase: fadJ; 3-hydroxyacyl-CoA dehydrogenase / enoyl-CoA hydratase / 3-hydroxybutyryl-CoA epimerase / enoyl-CoA isomerase: fadB.
Step 4: 3-Oxopalmitoyl-CoA <=> Tetradecanoyl-CoA + Acetyl-CoA. Tetradecanoyl-CoA + Acetyl-CoA <=> CoA + 3-Oxopalmitoyl-CoA (R03991, EC 2.3.1.16). Catalysed by acetyl-CoA acyltransferase: fadA (SE451236_00990), fadA (SE451236_18150).
Step 5: Tetradecanoyl-CoA => trans-Tetradec-2-enoyl-CoA. Tetradecanoyl-CoA + FAD <=> trans-Tetradec-2-enoyl-CoA + FADH2 (R03990, EC 1.3.8.7, 1.3.99.-). Catalysed by acyl-CoA dehydrogenase: SE451236_10325; acyl-CoA dehydrogenase: fadE.
Step 6: trans-Tetradec-2-enoyl-CoA <=> (S)-3-Hydroxytetradecanoyl-CoA. (S)-3-Hydroxytetradecanoyl-CoA <=> trans-Tetradec-2-enoyl-CoA + H2O (R04740, EC 4.2.1.17). Catalysed by 3-hydroxyacyl-CoA dehydrogenase / enoyl-CoA hydratase / 3-hydroxybutyryl-CoA epimerase: fadJ; 3-hydroxyacyl-CoA dehydrogenase / enoyl-CoA hydratase / 3-hydroxybutyryl-CoA epimerase / enoyl-CoA isomerase: fadB.
Step 7: (S)-3-Hydroxytetradecanoyl-CoA <=> 3-Oxotetradecanoyl-CoA. (S)-3-Hydroxytetradecanoyl-CoA + NAD+ <=> 3-Oxotetradecanoyl-CoA + NADH (R04739, EC 1.1.1.35). Catalysed by 3-hydroxyacyl-CoA dehydrogenase / enoyl-CoA hydratase / 3-hydroxybutyryl-CoA epimerase: fadJ; 3-hydroxyacyl-CoA dehydrogenase / enoyl-CoA hydratase / 3-hydroxybutyryl-CoA epimerase / enoyl-CoA isomerase: fadB.
Step 8: 3-Oxotetradecanoyl-CoA <=> Lauroyl-CoA + Acetyl-CoA. Lauroyl-CoA + Acetyl-CoA <=> CoA + 3-Oxotetradecanoyl-CoA (R03858, EC 2.3.1.16). Catalysed by acetyl-CoA acyltransferase: fadA.
Step 9: Lauroyl-CoA => 2-trans-Dodecenoyl-CoA. Lauroyl-CoA + FAD <=> 2-trans-Dodecenoyl-CoA + FADH2 (R03857, EC 1.3.8.7, 1.3.99.-). Catalysed by acyl-CoA dehydrogenase: SE451236_10325; acyl-CoA dehydrogenase: fadE.
Step 10: 2-trans-Dodecenoyl-CoA <=> (S)-3-Hydroxydodecanoyl-CoA. (S)-3-Hydroxydodecanoyl-CoA <=> 2-trans-Dodecenoyl-CoA + H2O (R04170, EC 4.2.1.17). Catalysed by 3-hydroxyacyl-CoA dehydrogenase / enoyl-CoA hydratase / 3-hydroxybutyryl-CoA epimerase: fadJ; 3-hydroxyacyl-CoA dehydrogenase / enoyl-CoA hydratase / 3-hydroxybutyryl-CoA epimerase / enoyl-CoA isomerase: fadB.
Step 11: (S)-3-Hydroxydodecanoyl-CoA <=> 3-Oxododecanoyl-CoA. (S)-3-Hydroxydodecanoyl-CoA + NAD+ <=> 3-Oxododecanoyl-CoA + NADH + H+ (R04741, EC 1.1.1.35). Catalysed by 3-hydroxyacyl-CoA dehydrogenase / enoyl-CoA hydratase / 3-hydroxybutyryl-CoA epimerase: fadJ; 3-hydroxyacyl-CoA dehydrogenase / enoyl-CoA hydratase / 3-hydroxybutyryl-CoA epimerase / enoyl-CoA isomerase: fadB.
Step 12: 3-Oxododecanoyl-CoA <=> Decanoyl-CoA + Acetyl-CoA. Decanoyl-CoA + Acetyl-CoA <=> CoA + 3-Oxododecanoyl-CoA (R04742, EC 2.3.1.16). Catalysed by acetyl-CoA acyltransferase: fadA.
Step 13: Decanoyl-CoA => trans-Dec-2-enoyl-CoA. Decanoyl-CoA + FAD <=> trans-Dec-2-enoyl-CoA + FADH2 (R04754, EC 1.3.8.7, 1.3.99.-). Catalysed by acyl-CoA dehydrogenase: SE451236_10325; acyl-CoA dehydrogenase: fadE.
Step 14: trans-Dec-2-enoyl-CoA <=> (S)-Hydroxydecanoyl-CoA. (S)-Hydroxydecanoyl-CoA <=> trans-Dec-2-enoyl-CoA + H2O (R04744, EC 4.2.1.17). Catalysed by 3-hydroxyacyl-CoA dehydrogenase / enoyl-CoA hydratase / 3-hydroxybutyryl-CoA epimerase: fadJ; 3-hydroxyacyl-CoA dehydrogenase / enoyl-CoA hydratase / 3-hydroxybutyryl-CoA epimerase / enoyl-CoA isomerase: fadB.
Step 15: (S)-Hydroxydecanoyl-CoA <=> 3-Oxodecanoyl-CoA. Reaction R04743. No gene is listed for this step.
Step 16: 3-Oxodecanoyl-CoA <=> Octanoyl-CoA + Acetyl-CoA. Octanoyl-CoA + Acetyl-CoA <=> CoA + 3-Oxodecanoyl-CoA (R03778, EC 2.3.1.16). Catalysed by acetyl-CoA acyltransferase: fadA.
Step 17: Octanoyl-CoA => trans-Oct-2-enoyl-CoA. Octanoyl-CoA + FAD <=> trans-Oct-2-enoyl-CoA + FADH2 (R03777, EC 1.3.8.7, 1.3.99.-). Catalysed by acyl-CoA dehydrogenase: SE451236_10325; acyl-CoA dehydrogenase: fadE.
Step 18: trans-Oct-2-enoyl-CoA <=> (S)-3-Hydroxyoctanoyl-CoA. (S)-3-Hydroxyoctanoyl-CoA <=> trans-Oct-2-enoyl-CoA + H2O (R04746, EC 4.2.1.17). Catalysed by 3-hydroxyacyl-CoA dehydrogenase / enoyl-CoA hydratase / 3-hydroxybutyryl-CoA epimerase: fadJ; 3-hydroxyacyl-CoA dehydrogenase / enoyl-CoA hydratase / 3-hydroxybutyryl-CoA epimerase / enoyl-CoA isomerase: fadB.
Step 19: (S)-3-Hydroxyoctanoyl-CoA <=> 3-Oxooctanoyl-CoA. (S)-3-Hydroxyoctanoyl-CoA + NAD+ <=> 3-Oxooctanoyl-CoA + NADH + H+ (R04745, EC 1.1.1.35). Catalysed by 3-hydroxyacyl-CoA dehydrogenase / enoyl-CoA hydratase / 3-hydroxybutyryl-CoA epimerase: fadJ; 3-hydroxyacyl-CoA dehydrogenase / enoyl-CoA hydratase / 3-hydroxybutyryl-CoA epimerase / enoyl-CoA isomerase: fadB.
Step 20: 3-Oxooctanoyl-CoA <=> Hexanoyl-CoA + Acetyl-CoA. Hexanoyl-CoA + Acetyl-CoA <=> CoA + 3-Oxooctanoyl-CoA (R04747, EC 2.3.1.16). Catalysed by acetyl-CoA acyltransferase: fadA.
Step 21: Hexanoyl-CoA => trans-Hex-2-enoyl-CoA. Hexanoyl-CoA + FAD <=> trans-Hex-2-enoyl-CoA + FADH2 (R04751, EC 1.3.8.7, 1.3.99.-). Catalysed by acyl-CoA dehydrogenase: SE451236_10325; acyl-CoA dehydrogenase: fadE.
Step 22: trans-Hex-2-enoyl-CoA <=> (S)-Hydroxyhexanoyl-CoA. (S)-Hydroxyhexanoyl-CoA <=> trans-Hex-2-enoyl-CoA + H2O (R04749, EC 4.2.1.17). Catalysed by 3-hydroxyacyl-CoA dehydrogenase / enoyl-CoA hydratase / 3-hydroxybutyryl-CoA epimerase: fadJ; 3-hydroxyacyl-CoA dehydrogenase / enoyl-CoA hydratase / 3-hydroxybutyryl-CoA epimerase / enoyl-CoA isomerase: fadB.
Step 23: (S)-Hydroxyhexanoyl-CoA <=> 3-Oxohexanoyl-CoA. (S)-Hydroxyhexanoyl-CoA + NAD+ <=> 3-Oxohexanoyl-CoA + NADH + H+ (R04748, EC 1.1.1.35). Catalysed by 3-hydroxyacyl-CoA dehydrogenase / enoyl-CoA hydratase / 3-hydroxybutyryl-CoA epimerase: fadJ; 3-hydroxyacyl-CoA dehydrogenase / enoyl-CoA hydratase / 3-hydroxybutyryl-CoA epimerase / enoyl-CoA isomerase: fadB.
Step 24: 3-Oxohexanoyl-CoA <=> Butanoyl-CoA + Acetyl-CoA. Acetyl-CoA + Butanoyl-CoA <=> CoA + 3-Oxohexanoyl-CoA (R01177, EC 2.3.1.16, 2.3.1.9). Catalysed by acetyl-CoA C-acetyltransferase: SE451236_21195; acetyl-CoA acyltransferase: fadA.
Step 25: Butanoyl-CoA <=> Crotonoyl-CoA. Butanoyl-CoA + FAD <=> FADH2 + Crotonoyl-CoA (R01175, EC 1.3.8.7, 1.3.99.-). Catalysed by acyl-CoA dehydrogenase: SE451236_10325; acyl-CoA dehydrogenase: fadE.
Step 26: Crotonoyl-CoA <=> (S)-3-Hydroxybutanoyl-CoA. (S)-3-Hydroxybutanoyl-CoA <=> Crotonoyl-CoA + H2O (R03026, EC 4.2.1.17). Catalysed by 3-hydroxyacyl-CoA dehydrogenase / enoyl-CoA hydratase / 3-hydroxybutyryl-CoA epimerase: fadJ; 3-hydroxyacyl-CoA dehydrogenase / enoyl-CoA hydratase / 3-hydroxybutyryl-CoA epimerase / enoyl-CoA isomerase: fadB.
Step 27: (S)-3-Hydroxybutanoyl-CoA <=> Acetoacetyl-CoA. (S)-3-Hydroxybutanoyl-CoA + NAD+ <=> Acetoacetyl-CoA + NADH + H+ (R01975, EC 1.1.1.35). Catalysed by 3-hydroxyacyl-CoA dehydrogenase / enoyl-CoA hydratase / 3-hydroxybutyryl-CoA epimerase: fadJ; 3-hydroxyacyl-CoA dehydrogenase / enoyl-CoA hydratase / 3-hydroxybutyryl-CoA epimerase / enoyl-CoA isomerase: fadB.
Step 28: Acetoacetyl-CoA <=> Acetyl-CoA. 2 Acetyl-CoA <=> CoA + Acetoacetyl-CoA (R00238, EC 2.3.1.16, 2.3.1.9). Catalysed by acetyl-CoA C-acetyltransferase: SE451236_21195; acetyl-CoA acyltransferase: fadA.

Fatty acid biosynthesis, initiation (module M00082, complete in this genome)
Step 1: Acetyl-CoA => Malonyl-CoA. ATP + Acetyl-CoA + HCO3- <=> ADP + Orthophosphate + Malonyl-CoA (R00742, EC 6.4.1.2). Catalysed by acetyl-CoA carboxylase, biotin carboxylase subunit: SE451236_23020; acetyl-CoA carboxylase carboxyl transferase subunit alpha: SE451236_07180; acetyl-CoA carboxylase carboxyl transferase subunit beta: SE451236_18035; acetyl-CoA carboxylase biotin carboxyl carrier protein: SE451236_23015.
Step 2: Malonyl-CoA => Malonyl-[acyl-carrier protein]. Malonyl-CoA + Acyl-carrier protein <=> CoA + Malonyl-[acyl-carrier protein] (R01626, EC 2.3.1.39). Catalysed by [acyl-carrier-protein] S-malonyltransferase: SE451236_11820.
Step 3: From the substrate of step 1: Acetyl-CoA => Acetyl-[acyl-carrier protein]. Reaction R01624. No gene is listed for this step.
Step 4: Acetyl-[acyl-carrier protein] + Malonyl-[acyl-carrier protein] => Acetoacetyl-[acp]. Reaction R04355 (SE451236_18095, SE451236_11835), as in step 1 of module M00083.
- Alternative to steps 3-4: Acetyl-CoA + Malonyl-[acyl-carrier protein] => Acetoacetyl-[acp]. Acetyl-CoA + Malonyl-[acyl-carrier protein] <=> Acetoacetyl-[acp] + CoA + CO2 (R10707, EC 2.3.1.180). Catalysed by 3-oxoacyl-[acyl-carrier-protein] synthase III: SE451236_11815.

Further reactions
- Hexadecanoic acid => Palmitoyl-CoA. ATP + Hexadecanoic acid + CoA <=> AMP + Palmitoyl-CoA + Diphosphate (R01280, EC 6.2.1.3). Catalysed by long-chain-fatty-acid---CoA ligase: SE451236_15035.
- Hexadecanoyl-[acp] => 3-Oxostearoyl-[acp]. Hexadecanoyl-[acp] + Malonyl-[acyl-carrier protein] <=> 3-Oxostearoyl-[acp] + Acyl-carrier protein + CO2 (R07762, EC 2.3.1.179, 2.3.1.41). Catalysed by 3-oxoacyl-[acyl-carrier-protein] synthase I: SE451236_18095; 3-oxoacyl-[acyl-carrier-protein] synthase II: SE451236_11835.
- 3-Oxostearoyl-[acp] => (3R)-3-Hydroxyoctadecanoyl-[acyl-carrier protein]. 3-Oxostearoyl-[acp] + NADPH + H+ <=> (3R)-3-Hydroxyoctadecanoyl-[acyl-carrier protein] + NADP+ (R07763, EC 1.1.1.100). Catalysed by 3-oxoacyl-[acyl-carrier protein] reductase: fabG.
- (3R)-3-Hydroxyoctadecanoyl-[acyl-carrier protein] => (2E)-Octadecenoyl-[acp]. (3R)-3-Hydroxyoctadecanoyl-[acyl-carrier protein] <=> (2E)-Octadecenoyl-[acp] + H2O (R07764, EC 2.3.1.-, 4.2.1.-). Catalysed by 3-hydroxyacyl-[acyl-carrier-protein] dehydratase: SE451236_07155.
- (2E)-Octadecenoyl-[acp] => Octadecanoyl-[acyl-carrier protein]. (2E)-Octadecenoyl-[acp] + NADH + H+ <=> Octadecanoyl-[acyl-carrier protein] + NAD+ (R07765, EC 1.3.1.9). Catalysed by enoyl-[acyl-carrier protein] reductase I: SE451236_14430.

Modules complete in this genome
- beta-Oxidation, acyl-CoA synthesis (M00086)
- Fatty acid biosynthesis, initiation (M00082)
- Fatty acid biosynthesis, elongation (M00083)
- beta-Oxidation (M00087)
